One carbon pool by folate in Yarrowia lipolytica CLIB122
Subsystem of blankName (SysBioChalmers/Yarrowia_Multifactor), a genome-scale metabolic model of Yarrowia lipolytica CLIB122. It holds 14 reactions and 11 genes.

reaction | equation | compartment | EC | gene rule | PMID
5-formethyltetrahydrofolate cyclo-ligase | ATP + 5-formyltetrahydrofolic acid => phosphate + ADP + 5,10-methenyl-THF | cytoplasm | - | YALI0D01309g | -
methenyltetrahydrofolate cyclohydrolase | H2O + 5,10-methenyl-THF <=> H+_p+1 + 10-formyl-THF | cytoplasm | - | YALI0E01056g or YALI0F30745g | -
5,10-methylenetetrahydrofolate reductase (NADPH) | 2 H+_p+1 + NADPH + 5,10-methylenetetrahydrofolate => NADP(+) + 5-methyltetrahydrofolate | cytoplasm | - | YALI0B14465g or YALI0B00572g | -
methylenetetrahydrofolate dehydrogenase (NADP) | NADP(+) + 5,10-methylenetetrahydrofolate <=> NADPH + 5,10-methenyl-THF | cytoplasm | - | YALI0E01056g or YALI0F30745g | -
phosphoribosylglycinamide formyltransferase 1 | H2O + 5,10-methenyl-THF + 5-phospho-ribosyl-glycineamide => 2 H+_p+1 + 5'-phosphoribosyl-N-formylglycineamide + THF | cytoplasm | - | YALI1D03865g | -
dihydrofolate:NADP+ oxidoreductase | NADP(+) + dihydrofolic acid <=> H+_p+1 + NADPH + THF | cytoplasm | - | YALI0C19712g | - Closed in the default model.
formate-tetrahydrofolate ligase | formate + ATP + THF => phosphate + ADP + 10-formyl-THF | cytoplasm | - | YALI0E01056g or YALI0F30745g | -
methylenetetrahydrofolate dehydrogenase (NAD) | NAD + 5,10-methylenetetrahydrofolate => H+_p+1 + NADH + 5,10-methenyl-THF | cytoplasm | - | YALI0B12078g | -
methylenetetrahydrofolate dehydrogenase (NADP) | 5,10-methylenetetrahydrofolate + NADP(+) <=> NADPH + 5,10-methenyl-THF | mitochondrion | - | YALI0E01056g or YALI0F30745g | -
methenyltetrahydrifikate cyclohydrolase | H2O + 5,10-methenyl-THF <=> H+_p+1 + 10-formyl-THF | mitochondrion | - | YALI0E01056g or YALI0F30745g | -
dihydrofolate:NADP+ oxidoreductase | NADP(+) + dihydrofolic acid <=> H+_p+1 + THF + NADPH | mitochondrion | - | YALI0C12771g | - Closed in the default model.
formate-tetrahydrofolate ligase | ATP + THF + formate => phosphate + ADP + 10-formyl-THF | mitochondrion | - | YALI0E01056g or YALI0F30745g | -
methionyl-tRNA formyltransferase | 10-formyl-THF + Met-tRNA(Met)_C20H30N6O11PSR(C5H8O6PR)n => H+_p+1 + THF + fMet-tRNA(fMet) | mitochondrion | - | YALI0F06820g | -
tetrahydrofolate aminomethyltransferase | H2O + 5,10-methenyl-THF => H+_p+1 + 5-formyltetrahydrofolic acid | mitochondrion | - | YALI0F02849g | -